Isoquinoline alkaloid biosynthesis in Hippea maritima (strain ATCC 700847 / DSM 10411 / MH2)
Subsystem of Path2Models BMID000000140391, a genome-scale metabolic model of Hippea maritima (strain ATCC 700847 / DSM 10411 / MH2). It holds 2 reactions and 5 genes.
The model assigns no subsystems; reactions are grouped by the KEGG pathway of their KEGG reaction, so a group may be only a fragment of its pathway. Arrows are two-way because the pipeline did not curate directions.

- 2-oxoglutarate + L-tyrosine zwitterion <=> 3-(4-hydroxyphenyl)pyruvate + L-glutamate in the intracellular. L-tyrosine:2-oxoglutarate aminotransferase (EC 2.6.1.1, 2.6.1.5, 2.6.1.57, 2.6.1.9), encoded by Hipma_1025 or Hipma_1397 or Hipma_1527 or Hipma_1045 or MetaCyc_GHVE_1057_MONOMER. KEGG R00734.
- H(+) + H2O + dioxygen + L-tyrosine zwitterion <=> H(+) + NH4(+) + 3-(4-hydroxyphenyl)pyruvate + hydrogen peroxide in the intracellular. L-Tyrosine:oxygen oxidoreductase (deaminating) (EC 1.4.3.2), encoded by Hipma_1025 or Hipma_1045 or Hipma_1397 or Hipma_1527. KEGG R00729.